AGORA2 Escherichia coli P0304777 9: Transport, periplasmatic (part 2 of 5)
Organism: Escherichia coli P0304777 9
1150 reactions.

214. AM1c (cyclosporine) diffusion extracellular to periplasm
   AM1c (cyclosporine) [extracellular space] <-> AM1c (cyclosporine) [periplasm]

215. AM1c-glucuronide (cyclosporine) diffusion extracellular to periplasm
   AM1c-glucuronide (cyclosporine) [extracellular space] <-> AM1c-glucuronide (cyclosporine) [periplasm]

216. Glucuronate transport in via proton symport AM1c-glucuronide (cyclosporine), periplasmatic
   AM1c-glucuronide (cyclosporine) [periplasm] + H+ [periplasm] -> AM1c-glucuronide (cyclosporine) [cytosol] + H+ [cytosol]

217. N-(4-Hydroxyphenyl)Propanamide Glucuronide (AM5 Glucuronide) diffusion extracellular to periplasm
   N-(4-Hydroxyphenyl)Propanamide Glucuronide (AM5 Glucuronide) [extracellular space] <-> N-(4-Hydroxyphenyl)Propanamide Glucuronide (AM5 Glucuronide) [periplasm]

218. Glucuronate transport in via proton symport N-(4-Hydroxyphenyl)Propanamide Glucuronide (AM5 Glucuronide), periplasmatic
   N-(4-Hydroxyphenyl)Propanamide Glucuronide (AM5 Glucuronide) [periplasm] + H+ [periplasm] -> N-(4-Hydroxyphenyl)Propanamide Glucuronide (AM5 Glucuronide) [cytosol] + H+ [cytosol]

219. beta-glucuronidase reaction product export N-(4-Hydroxyphenyl)Propanamide (AM5), periplasmatic
   N-(4-Hydroxyphenyl)Propanamide (AM5) [cytosol] -> N-(4-Hydroxyphenyl)Propanamide (AM5) [periplasm]

220. N-(4-Hydroxyphenyl)Propanamide (AM5) diffusion extracellular to periplasm
   N-(4-Hydroxyphenyl)Propanamide (AM5) [extracellular space] <-> N-(4-Hydroxyphenyl)Propanamide (AM5) [periplasm]

221. Desmethylnoralfentanil Glucuronide (AM6 Glucuronide) diffusion extracellular to periplasm
   Desmethylnoralfentanil Glucuronide (AM6 Glucuronide) [extracellular space] <-> Desmethylnoralfentanil Glucuronide (AM6 Glucuronide) [periplasm]

222. Glucuronate transport in via proton symport Desmethylnoralfentanil Glucuronide (AM6 Glucuronide), periplasmatic
   Desmethylnoralfentanil Glucuronide (AM6 Glucuronide) [periplasm] + H+ [periplasm] -> Desmethylnoralfentanil Glucuronide (AM6 Glucuronide) [cytosol] + H+ [cytosol]

223. beta-glucuronidase reaction product export Desmethylnoralfentanil (AM6), periplasmatic
   Desmethylnoralfentanil (AM6) [cytosol] -> Desmethylnoralfentanil (AM6) [periplasm]

224. Desmethylnoralfentanil (AM6) diffusion extracellular to periplasm
   Desmethylnoralfentanil (AM6) [extracellular space] <-> Desmethylnoralfentanil (AM6) [periplasm]

225. Carboxylamiodarone Glucuronide (M19) diffusion extracellular to periplasm
   Carboxylamiodarone Glucuronide (M19) [extracellular space] <-> Carboxylamiodarone Glucuronide (M19) [periplasm]

226. Glucuronate transport in via proton symport Carboxylamiodarone Glucuronide (M19), periplasmatic
   Carboxylamiodarone Glucuronide (M19) [periplasm] + H+ [periplasm] -> Carboxylamiodarone Glucuronide (M19) [cytosol] + H+ [cytosol]

227. beta-glucuronidase reaction product export Carboxylamiodarone (M12), periplasmatic
   Carboxylamiodarone (M12) [cytosol] -> Carboxylamiodarone (M12) [periplasm]

228. Carboxylamiodarone (M12) diffusion extracellular to periplasm
   Carboxylamiodarone (M12) [extracellular space] <-> Carboxylamiodarone (M12) [periplasm]

229. Amiodarone Glucuronide (M16) diffusion extracellular to periplasm
   Amiodarone Glucuronide (M16) [extracellular space] <-> Amiodarone Glucuronide (M16) [periplasm]

230. Glucuronate transport in via proton symport Amiodarone Glucuronide (M16), periplasmatic
   Amiodarone Glucuronide (M16) [periplasm] + H+ [periplasm] -> Amiodarone Glucuronide (M16) [cytosol] + H+ [cytosol]

231. beta-glucuronidase reaction product export Amiodarone, periplasmatic
   Amiodarone [cytosol] -> Amiodarone [periplasm]

232. Amiodarone diffusion extracellular to periplasm
   Amiodarone [extracellular space] <-> Amiodarone [periplasm]

233. Amantadine M6 Glucuronide diffusion extracellular to periplasm
   Amantadine M6 Glucuronide [extracellular space] <-> Amantadine M6 Glucuronide [periplasm]

234. Glucuronate transport in via proton symport Amantadine M6 Glucuronide, periplasmatic
   Amantadine M6 Glucuronide [periplasm] + H+ [periplasm] -> Amantadine M6 Glucuronide [cytosol] + H+ [cytosol]

235. beta-glucuronidase reaction product export Oxidation Product Of M3 M6, periplasmatic
   Oxidation Product Of M3 M6 [cytosol] -> Oxidation Product Of M3 M6 [periplasm]

236. Oxidation Product Of M3 M6 diffusion extracellular to periplasm
   Oxidation Product Of M3 M6 [extracellular space] <-> Oxidation Product Of M3 M6 [periplasm]

237. 4-Aminobenzoylglycine Glucuronide diffusion extracellular to periplasm
   4-Aminobenzoylglycine Glucuronide [extracellular space] <-> 4-Aminobenzoylglycine Glucuronide [periplasm]

238. Glucuronate transport in via proton symport 4-Aminobenzoylglycine Glucuronide, periplasmatic
   4-Aminobenzoylglycine Glucuronide [periplasm] + H+ [periplasm] -> 4-Aminobenzoylglycine Glucuronide [cytosol] + H+ [cytosol]

239. beta-glucuronidase reaction product export 4-Aminobenzoylglycine, periplasmatic
   4-Aminobenzoylglycine [cytosol] -> 4-Aminobenzoylglycine [periplasm]

240. 4-Aminobenzoylglycine diffusion extracellular to periplasm
   4-Aminobenzoylglycine [extracellular space] <-> 4-Aminobenzoylglycine [periplasm]

241. 7-Amino Nitrozepam diffusion extracellular to periplasm
   7-Amino Nitrozepam [extracellular space] <-> 7-Amino Nitrozepam [periplasm]

242. L-arabinose diffusion extracellular to periplasm
   L-arabinose [extracellular space] <-> L-arabinose [periplasm]

243. L-arabinose transport via ABC system, periplasmatic, EC 3.6.3.17
   L-arabinose [periplasm] + ATP [cytosol] + H2O [cytosol] -> ADP [cytosol] + L-arabinose [cytosol] + H+ [cytosol] + phosphate [cytosol]

244. Arbutin diffusion extracellular to periplasm
   Arbutin [extracellular space] <-> Arbutin [periplasm]

245. arbutin transport via PEP:Pyr PTS, periplasmatic
   Arbutin [periplasm] + Phosphoenolpyruvate [cytosol] -> Arbutin 6-phosphate [cytosol] + Pyruvate [cytosol]

246. L-arginine diffusion extracellular to periplasm
   L-arginine [extracellular space] <-> L-arginine [periplasm]

247. Y+Lat2 Utilized Transport, periplasmatic
   L-arginine [periplasm] + Ornithine [cytosol] <-> L-arginine [cytosol] + Ornithine [periplasm]

248. ornithine transport via ABC system, periplasmatic, EC 3.6.3.21
   ATP [cytosol] + H2O [cytosol] + Ornithine [periplasm] -> ADP [cytosol] + H+ [cytosol] + Ornithine [cytosol] + phosphate [cytosol]

249. putrescine/ornithine antiporter, periplasmatic
   Ornithine [cytosol] + Putrescine [periplasm] <-> Ornithine [periplasm] + Putrescine [cytosol]

250. Ornithine diffusion extracellular to periplasm
   Ornithine [extracellular space] <-> Ornithine [periplasm]

251. putrescine excretion (cytosol to extracellular), periplasmatic
   Putrescine [cytosol] -> Putrescine [periplasm]

252. Putrescine-ABC transport, periplasmatic, EC 3.6.3.31
   ATP [cytosol] + H2O [cytosol] + Putrescine [periplasm] -> ADP [cytosol] + H+ [cytosol] + phosphate [cytosol] + Putrescine [cytosol]

253. putrescine transport in via proton symport, periplasmatic
   H+ [periplasm] + Putrescine [periplasm] -> H+ [cytosol] + Putrescine [cytosol]

254. Putrescine diffusion extracellular to periplasm
   Putrescine [extracellular space] <-> Putrescine [periplasm]

255. L-asparagine diffusion extracellular to periplasm
   L-asparagine [extracellular space] <-> L-asparagine [periplasm]

256. L-asparagine reversible transport via proton symport, periplasmatic
   L-asparagine [periplasm] + H+ [periplasm] <-> L-asparagine [cytosol] + H+ [cytosol]

257. arsenite diffusion extracellular to periplasm
   arsenite [extracellular space] <-> arsenite [periplasm]

258. arsenite transport via diffusion, periplasmatic
   arsenite [periplasm] <-> arsenite [cytosol]

259. arsenate diffusion extracellular to periplasm
   arsenate [extracellular space] <-> arsenate [periplasm]

260. Arsenate transport via permease, periplasmatic
   arsenate [periplasm] <-> arsenate [cytosol]

261. L-aspartate diffusion extracellular to periplasm
   L-aspartate [extracellular space] <-> L-aspartate [periplasm]

262. L-aspartate transport via ABC system, periplasmatic, EC 3.6.3.21
   L-aspartate [periplasm] + ATP [cytosol] + H2O [cytosol] -> ADP [cytosol] + L-aspartate [cytosol] + H+ [cytosol] + phosphate [cytosol]

263. Aspartate transport via proton symport (2 H) irreversible, periplasmatic
   L-aspartate [periplasm] + 2 H+ [periplasm] -> L-aspartate [cytosol] + 2 H+ [cytosol]

264. L-asparate transport via proton symport (3 H), periplasmatic
   L-aspartate [periplasm] + 3 H+ [periplasm] -> L-aspartate [cytosol] + 3 H+ [cytosol]

265. beta-glucuronidase reaction product export atorvastatin-acid, periplasmatic
   atorvastatin-acid [cytosol] -> atorvastatin-acid [periplasm]

266. atorvastatin-acid diffusion extracellular to periplasm
   atorvastatin-acid [extracellular space] <-> atorvastatin-acid [periplasm]

267. atorvastatin-acyl-glucuronide / G2 diffusion extracellular to periplasm
   atorvastatin-acyl-glucuronide / G2 [extracellular space] <-> atorvastatin-acyl-glucuronide / G2 [periplasm]

268. Glucuronate transport in via proton symport atorvastatin-acyl-glucuronide / G2, periplasmatic
   atorvastatin-acyl-glucuronide / G2 [periplasm] + H+ [periplasm] -> atorvastatin-acyl-glucuronide / G2 [cytosol] + H+ [cytosol]

269. atorvastatin-ether-glucuronide -G1 diffusion extracellular to periplasm
   atorvastatin-ether-glucuronide -G1 [extracellular space] <-> atorvastatin-ether-glucuronide -G1 [periplasm]

270. Glucuronate transport in via proton symport atorvastatin-ether-glucuronide -G1, periplasmatic
   atorvastatin-ether-glucuronide -G1 [periplasm] + H+ [periplasm] -> atorvastatin-ether-glucuronide -G1 [cytosol] + H+ [cytosol]

271. atorvastatin-lactone-ether-glucuronide / G3 diffusion extracellular to periplasm
   atorvastatin-lactone-ether-glucuronide / G3 [extracellular space] <-> atorvastatin-lactone-ether-glucuronide / G3 [periplasm]

272. Glucuronate transport in via proton symport atorvastatin-lactone-ether-glucuronide / G3, periplasmatic
   atorvastatin-lactone-ether-glucuronide / G3 [periplasm] + H+ [periplasm] -> atorvastatin-lactone-ether-glucuronide / G3 [cytosol] + H+ [cytosol]

273. beta-glucuronidase reaction product export atorvastatin-lactone, periplasmatic
   atorvastatin-lactone [cytosol] -> atorvastatin-lactone [periplasm]

274. atorvastatin-lactone diffusion extracellular to periplasm
   atorvastatin-lactone [extracellular space] <-> atorvastatin-lactone [periplasm]

275. Bis-(P-Hydroxy-Phenyl)-Pyridyl-2-Methane Glucuronide diffusion extracellular to periplasm
   Bis-(P-Hydroxy-Phenyl)-Pyridyl-2-Methane Glucuronide [extracellular space] <-> Bis-(P-Hydroxy-Phenyl)-Pyridyl-2-Methane Glucuronide [periplasm]

276. Glucuronate transport in via proton symport Bis-(P-Hydroxy-Phenyl)-Pyridyl-2-Methane Glucuronide, periplasmatic
   Bis-(P-Hydroxy-Phenyl)-Pyridyl-2-Methane Glucuronide [periplasm] + H+ [periplasm] -> Bis-(P-Hydroxy-Phenyl)-Pyridyl-2-Methane Glucuronide [cytosol] + H+ [cytosol]

277. beta-glucuronidase reaction product export (Bis-(P-Hydroxyphenyl)-Pyridyl-2-Methane, periplasmatic
   (Bis-(P-Hydroxyphenyl)-Pyridyl-2-Methane [cytosol] -> (Bis-(P-Hydroxyphenyl)-Pyridyl-2-Methane [periplasm]

278. (Bis-(P-Hydroxyphenyl)-Pyridyl-2-Methane diffusion extracellular to periplasm
   (Bis-(P-Hydroxyphenyl)-Pyridyl-2-Methane [extracellular space] <-> (Bis-(P-Hydroxyphenyl)-Pyridyl-2-Methane [periplasm]

279. beta-glucuronidase reaction product export BILR 355, periplasmatic
   BILR 355 [cytosol] -> BILR 355 [periplasm]

280. BILR 355 diffusion extracellular to periplasm
   BILR 355 [extracellular space] <-> BILR 355 [periplasm]

281. BILR M10 diffusion extracellular to periplasm
   BILR M10 [extracellular space] <-> BILR M10 [periplasm]

282. Glucuronate transport in via proton symport BILR M10, periplasmatic
   BILR M10 [periplasm] + H+ [periplasm] -> BILR M10 [cytosol] + H+ [cytosol]

283. BILR M12 diffusion extracellular to periplasm
   BILR M12 [extracellular space] <-> BILR M12 [periplasm]

284. Glucuronate transport in via proton symport BILR M12, periplasmatic
   BILR M12 [periplasm] + H+ [periplasm] -> BILR M12 [cytosol] + H+ [cytosol]

285. beta-glucuronidase reaction product export BILR M14, periplasmatic
   BILR M14 [cytosol] -> BILR M14 [periplasm]

286. BILR M14 diffusion extracellular to periplasm
   BILR M14 [extracellular space] <-> BILR M14 [periplasm]

287. BILR M15 diffusion extracellular to periplasm
   BILR M15 [extracellular space] <-> BILR M15 [periplasm]

288. Glucuronate transport in via proton symport BILR M15, periplasmatic
   BILR M15 [periplasm] + H+ [periplasm] -> BILR M15 [cytosol] + H+ [cytosol]

289. BILR M16 diffusion extracellular to periplasm
   BILR M16 [extracellular space] <-> BILR M16 [periplasm]

290. Glucuronate transport in via proton symport BILR M16, periplasmatic
   BILR M16 [periplasm] + H+ [periplasm] -> BILR M16 [cytosol] + H+ [cytosol]

291. beta-glucuronidase reaction product export BILR M7, periplasmatic
   BILR M7 [cytosol] -> BILR M7 [periplasm]

292. BILR M7 diffusion extracellular to periplasm
   BILR M7 [extracellular space] <-> BILR M7 [periplasm]

293. Bosentan Glucuronide diffusion extracellular to periplasm
   Bosentan Glucuronide [extracellular space] <-> Bosentan Glucuronide [periplasm]

294. Glucuronate transport in via proton symport Bosentan Glucuronide, periplasmatic
   Bosentan Glucuronide [periplasm] + H+ [periplasm] -> Bosentan Glucuronide [cytosol] + H+ [cytosol]

295. beta-glucuronidase reaction product export Bosentan, periplasmatic
   Bosentan [cytosol] -> Bosentan [periplasm]

296. Bosentan diffusion extracellular to periplasm
   Bosentan [extracellular space] <-> Bosentan [periplasm]

297. Biotin diffusion extracellular to periplasm
   Biotin [extracellular space] <-> Biotin [periplasm]

298. Biotin uptake via permease (reversible), periplasmatic
   Biotin [periplasm] <-> Biotin [cytosol]

299. butanesulfonate diffusion extracellular to periplasm
   butanesulfonate [extracellular space] <-> butanesulfonate [periplasm]

300. butanesulfonate transport via ABC system, periplasmatic
   ATP [cytosol] + butanesulfonate [periplasm] + H2O [cytosol] -> ADP [cytosol] + butanesulfonate [cytosol] + H+ [cytosol] + phosphate [cytosol]

301. butyrate diffusion extracellular to periplasm
   Butyrate [extracellular space] <-> Butyrate [periplasm]

302. Butyrate Transport via Proton Symport, Reversible, periplasmatic
   Butyrate [periplasm] + H+ [periplasm] <-> Butyrate [cytosol] + H+ [cytosol]

303. Benzamide transport via proton symport, periplasm
   Benzamide [periplasm] + H+ [periplasm] <-> Benzamide [cytosol] + H+ [cytosol]

304. Benzoic Acid Glucuronide diffusion extracellular to periplasm
   Benzoic Acid Glucuronide [extracellular space] <-> Benzoic Acid Glucuronide [periplasm]

305. Glucuronate transport in via proton symport Benzoic Acid Glucuronide, periplasmatic
   Benzoic Acid Glucuronide [periplasm] + H+ [periplasm] -> Benzoic Acid Glucuronide [cytosol] + H+ [cytosol]

306. beta-glucuronidase reaction product export Benzoate, periplasmatic
   benzoate [cytosol] -> benzoate [periplasm]

307. benzoate diffusion extracellular to periplasm
   benzoate [extracellular space] <-> benzoate [periplasm]

308. chenodeoxycholate diffusion extracellular to periplasm
   chenodeoxycholate [extracellular space] <-> chenodeoxycholate [periplasm]

309. Bile acid transport, chenodeoxycholate, periplasmatic
   chenodeoxycholate [periplasm] + H+ [periplasm] <-> chenodeoxycholate [cytosol] + H+ [cytosol]

310. calcium(2+) diffusion extracellular to periplasm, EC 3.6.3.8
   calcium(2+) [extracellular space] <-> calcium(2+) [periplasm]

311. Calcium transport via proton antiport, irreversible, periplasmatic
   calcium(2+) [periplasm] + H+ [cytosol] -> calcium(2+) [cytosol] + H+ [periplasm]

312. S-carboxy ibuprofen glucuronide diffusion extracellular to periplasm
   S-carboxy ibuprofen glucuronide [extracellular space] <-> S-carboxy ibuprofen glucuronide [periplasm]

313. Glucuronate transport in via proton symport (in),S-carboxy ibuprofen glucuronide, periplasmatic
   S-carboxy ibuprofen glucuronide [periplasm] + H+ [periplasm] -> S-carboxy ibuprofen glucuronide [cytosol] + H+ [cytosol]

314. beta-glucuronidase reaction product export,S-carboxy ibuprofen, periplasmatic
   S-carboxy ibuprofen [cytosol] -> S-carboxy ibuprofen [periplasm]

315. S-carboxy ibuprofen diffusion extracellular to periplasm
   S-carboxy ibuprofen [extracellular space] <-> S-carboxy ibuprofen [periplasm]

316. Cob(I)alamin diffusion extracellular to periplasm
   Cob(I)alamin [extracellular space] <-> Cob(I)alamin [periplasm]

317. Cob(1)alamin transport via ABC system, periplasmatic, EC 3.6.3.33
   ATP [cytosol] + Cob(I)alamin [periplasm] + H2O [cytosol] -> ADP [cytosol] + Cob(I)alamin [cytosol] + H+ [cytosol] + phosphate [cytosol]

318. Cobalamin secretion, periplasmatic
   Cob(I)alamin [cytosol] -> Cob(I)alamin [periplasm]

319. Cob(II)alamin diffusion extracellular to periplasm
   Cob(II)alamin [extracellular space] <-> Cob(II)alamin [periplasm]

320. Cob(II)alamin transport via ABC system, periplasmatic
   ATP [cytosol] + Cob(II)alamin [periplasm] + H2O [cytosol] -> ADP [cytosol] + Cob(II)alamin [cytosol] + H+ [cytosol] + phosphate [cytosol]

321. Carbamazepine Glucuronide diffusion extracellular to periplasm
   Carbamazepine Glucuronide [extracellular space] <-> Carbamazepine Glucuronide [periplasm]

322. Glucuronate transport in via proton symport Carbamazepine Glucuronide, periplasmatic
   Carbamazepine Glucuronide [periplasm] + H+ [periplasm] -> Carbamazepine Glucuronide [cytosol] + H+ [cytosol]

323. beta-glucuronidase reaction product export Carbamazepine, periplasmatic
   Carbamazepine [cytosol] -> Carbamazepine [periplasm]

324. Carbamazepine diffusion extracellular to periplasm
   Carbamazepine [extracellular space] <-> Carbamazepine [periplasm]

325. cadmium transport out via ABC system, periplasmatic
   ATP [cytosol] + Cadmium [cytosol] + H2O [cytosol] -> ADP [cytosol] + Cadmium [periplasm] + H+ [cytosol] + phosphate [cytosol]

326. Cadmium diffusion extracellular to periplasm
   Cadmium [extracellular space] <-> Cadmium [periplasm]

327. CD6168 Glucuronide diffusion extracellular to periplasm
   CD6168 Glucuronide [extracellular space] <-> CD6168 Glucuronide [periplasm]

328. Glucuronate transport in via proton symport CD6168 Glucuronide, periplasmatic
   CD6168 Glucuronide [periplasm] + H+ [periplasm] -> CD6168 Glucuronide [cytosol] + H+ [cytosol]

329. beta-glucuronidase reaction product export CD6168, periplasmatic
   CD6168 [cytosol] -> CD6168 [periplasm]

330. CD6168 diffusion extracellular to periplasm
   CD6168 [extracellular space] <-> CD6168 [periplasm]

331. cellobiose diffusion extracellular to periplasm
   cellobiose [extracellular space] <-> cellobiose [periplasm]

332. cellobiose transport via PEPPyr PTS, periplasmatic
   cellobiose [periplasm] + Phosphoenolpyruvate [cytosol] -> 6-Phospho-beta-D-glucosyl-(1,4)-D-glucose [cytosol] + Pyruvate [cytosol]

333. L-cysteinylglycine diffusion extracellular to periplasm
   L-cysteinylglycine [extracellular space] <-> L-cysteinylglycine [periplasm]

334. L-cysteinylglycine transport via ABC system, periplasmatic
   ATP [cytosol] + L-cysteinylglycine [periplasm] + H2O [cytosol] -> ADP [cytosol] + L-cysteinylglycine [cytosol] + H+ [cytosol] + phosphate [cytosol]

335. Chloramphenicol 3-Glucuronide diffusion extracellular to periplasm
   Chloramphenicol 3-Glucuronide [extracellular space] <-> Chloramphenicol 3-Glucuronide [periplasm]

336. Glucuronate transport in via proton symport Chloramphenicol 3-Glucuronide, periplasmatic
   Chloramphenicol 3-Glucuronide [periplasm] + H+ [periplasm] -> Chloramphenicol 3-Glucuronide [cytosol] + H+ [cytosol]

337. beta-glucuronidase reaction product export Chloramphenicol, periplasmatic
   Chloramphenicol [cytosol] -> Chloramphenicol [periplasm]

338. Chloramphenicol diffusion extracellular to periplasm
   Chloramphenicol [extracellular space] <-> Chloramphenicol [periplasm]

339. Cholate diffusion extracellular to periplasm
   Cholate [extracellular space] <-> Cholate [periplasm]

340. Bile acid transport, cholate, periplasmatic
   Cholate [periplasm] + H+ [periplasm] <-> Cholate [cytosol] + H+ [cytosol]

341. Choline diffusion extracellular to periplasm
   Choline [extracellular space] <-> Choline [periplasm]

342. choline transport via proton symport, reversible, periplasmatic
   Choline [periplasm] + H+ [periplasm] <-> Choline [cytosol] + H+ [cytosol]

343. Citrate diffusion extracellular to periplasm
   Citrate [extracellular space] <-> Citrate [periplasm]

344. Citrate transport via succinate antiport, periplasmatic
   Citrate [periplasm] + Succinate [cytosol] <-> Citrate [cytosol] + Succinate [periplasm]

345. succinate transport via proton symport (2 H), periplasmatic
   2 H+ [periplasm] + Succinate [periplasm] -> 2 H+ [cytosol] + Succinate [cytosol]

346. Succinate transport via diffusion, periplasmatic
   Succinate [cytosol] <-> Succinate [periplasm]

347. Succintate transport via proton symport (3 H), periplasmatic
   3 H+ [periplasm] + Succinate [periplasm] -> 3 H+ [cytosol] + Succinate [cytosol]

348. Succinate diffusion extracellular to periplasm
   Succinate [extracellular space] <-> Succinate [periplasm]

349. Carboxycelecoxib Glucuronide diffusion extracellular to periplasm
   Carboxycelecoxib Glucuronide [extracellular space] <-> Carboxycelecoxib Glucuronide [periplasm]

350. Glucuronate transport in via proton symport Carboxycelecoxib Glucuronide, periplasmatic
   Carboxycelecoxib Glucuronide [periplasm] + H+ [periplasm] -> Carboxycelecoxib Glucuronide [cytosol] + H+ [cytosol]

351. beta-glucuronidase reaction product export Carboxycelecoxib, periplasmatic
   Carboxycelecoxib [cytosol] -> Carboxycelecoxib [periplasm]

352. Carboxycelecoxib diffusion extracellular to periplasm
   Carboxycelecoxib [extracellular space] <-> Carboxycelecoxib [periplasm]

353. Celecoxib Glucuronide diffusion extracellular to periplasm
   Celecoxib Glucuronide [extracellular space] <-> Celecoxib Glucuronide [periplasm]

354. Glucuronate transport in via proton symport Celecoxib Glucuronide, periplasmatic
   Celecoxib Glucuronide [periplasm] + H+ [periplasm] -> Celecoxib Glucuronide [cytosol] + H+ [cytosol]

355. beta-glucuronidase reaction product export Celecoxib, periplasmatic
   Celecoxib [cytosol] -> Celecoxib [periplasm]

356. Celecoxib diffusion extracellular to periplasm
   Celecoxib [extracellular space] <-> Celecoxib [periplasm]

357. beta-glucuronidase reaction product export Clopidogrel Carboxylic Acid, periplasmatic
   Clopidogrel Carboxylic Acid [cytosol] -> Clopidogrel Carboxylic Acid [periplasm]

358. Clopidogrel Carboxylic Acid diffusion extracellular to periplasm
   Clopidogrel Carboxylic Acid [extracellular space] <-> Clopidogrel Carboxylic Acid [periplasm]

359. Clopidogrel Acyl-Beta-D-Glucuronide diffusion extracellular to periplasm
   Clopidogrel Acyl-Beta-D-Glucuronide [extracellular space] <-> Clopidogrel Acyl-Beta-D-Glucuronide [periplasm]

360. Glucuronate transport in via proton symport Clopidogrel Acyl-Beta-D-Glucuronide, periplasmatic
   Clopidogrel Acyl-Beta-D-Glucuronide [periplasm] + H+ [periplasm] -> Clopidogrel Acyl-Beta-D-Glucuronide [cytosol] + H+ [cytosol]

361. Chloride diffusion extracellular to periplasm
   Chloride [extracellular space] <-> Chloride [periplasm]

362. Major Facilitator(MFS) TCDB:2.A.1.14.6, periplasmatic
   Chloride [periplasm] <-> Chloride [cytosol]

363. carbon dioxide diffusion extracellular to periplasm
   CO2 [extracellular space] <-> CO2 [periplasm]

364. CO2 Transporter via Diffusion, periplasmatic
   CO2 [periplasm] <-> CO2 [cytosol]

365. Co2+ diffusion extracellular to periplasm
   Co2+ [extracellular space] <-> Co2+ [periplasm]

366. cobalt transport in/out via permease (no H+), periplasmatic
   Co2+ [cytosol] <-> Co2+ [periplasm]

367. L-Carnitine diffusion extracellular to periplasm
   L-Carnitine [extracellular space] <-> L-Carnitine [periplasm]

368. Carnitine/butyrobetaine antiporter, periplasmatic
   L-Carnitine [periplasm] + gamma-butyrobetaine [cytosol] <-> L-Carnitine [cytosol] + gamma-butyrobetaine [periplasm]

369. gamma-butyrobetaine diffusion extracellular to periplasm
   gamma-butyrobetaine [extracellular space] <-> gamma-butyrobetaine [periplasm]

370. beta-glucuronidase reaction product export cerivastatin-M1, periplasmatic
   cerivastatin-M1 [cytosol] -> cerivastatin-M1 [periplasm]

371. cerivastatin-M1 diffusion extracellular to periplasm
   cerivastatin-M1 [extracellular space] <-> cerivastatin-M1 [periplasm]

372. beta-glucuronidase reaction product export cerivastatin-M23, periplasmatic
   cerivastatin-M23 [cytosol] -> cerivastatin-M23 [periplasm]

373. cerivastatin-M23 diffusion extracellular to periplasm
   cerivastatin-M23 [extracellular space] <-> cerivastatin-M23 [periplasm]

374. cytosine diffusion extracellular to periplasm
   cytosine [extracellular space] <-> cytosine [periplasm]

375. cytosine transport in via proton symport, periplasmatic
   cytosine [periplasm] + H+ [periplasm] -> cytosine [cytosol] + H+ [cytosol]

376. crotonobetaine diffusion extracellular to periplasm
   crotonobetaine [extracellular space] <-> crotonobetaine [periplasm]

377. Crotonobetaine transport, periplasmatic
   crotonobetaine [cytosol] -> crotonobetaine [periplasm]

378. Cu2+ diffusion extracellular to periplasm
   Cu2+ [extracellular space] <-> Cu2+ [periplasm]

379. Copper transport via ABC system, periplasmatic
   ATP [cytosol] + Cu2+ [periplasm] + H2O [cytosol] -> ADP [cytosol] + Cu2+ [cytosol] + H+ [cytosol] + phosphate [cytosol]

380. Copper export via ATPase, periplasmatic
   ATP [cytosol] + Cu2+ [cytosol] + H2O [cytosol] -> ADP [cytosol] + Cu2+ [periplasm] + H+ [cytosol] + phosphate [cytosol]

381. cerivastatin-M1-glucuronide diffusion extracellular to periplasm
   cerivastatin-M1-glucuronide [extracellular space] <-> cerivastatin-M1-glucuronide [periplasm]

382. Glucuronate transport in via proton symport cerivastatin-M1-glucuronide, periplasmatic
   cerivastatin-M1-glucuronide [periplasm] + H+ [periplasm] -> cerivastatin-M1-glucuronide [cytosol] + H+ [cytosol]

383. cerivastatin-M23-glucuronide diffusion extracellular to periplasm
   cerivastatin-M23-glucuronide [extracellular space] <-> cerivastatin-M23-glucuronide [periplasm]

384. Glucuronate transport in via proton symport cerivastatin-M23-glucuronide, periplasmatic
   cerivastatin-M23-glucuronide [periplasm] + H+ [periplasm] -> cerivastatin-M23-glucuronide [cytosol] + H+ [cytosol]

385. Cyanate diffusion extracellular to periplasm
   Cyanate [extracellular space] <-> Cyanate [periplasm]

386. Cyanate transport via proton symport, periplasmatic
   Cyanate [periplasm] + H+ [periplasm] -> Cyanate [cytosol] + H+ [cytosol]

387. Cytidine diffusion extracellular to periplasm
   Cytidine [extracellular space] <-> Cytidine [periplasm]

388. cytidine transport in via proton symport, periplasmatic
   Cytidine [periplasm] + H+ [periplasm] -> Cytidine [cytosol] + H+ [cytosol]

389. Cytidine Transport in via Sodium Symport, periplasmatic
   Cytidine [periplasm] + Sodium [periplasm] -> Cytidine [cytosol] + Sodium [cytosol]

390. Clonazepam diffusion extracellular to periplasm
   Clonazepam [extracellular space] <-> Clonazepam [periplasm]

391. Deaminated Amiodarone Glucuronide (M14) diffusion extracellular to periplasm
   Deaminated Amiodarone Glucuronide (M14) [extracellular space] <-> Deaminated Amiodarone Glucuronide (M14) [periplasm]

392. Glucuronate transport in via proton symport Deaminated Amiodarone Glucuronide (M14), periplasmatic
   Deaminated Amiodarone Glucuronide (M14) [periplasm] + H+ [periplasm] -> Deaminated Amiodarone Glucuronide (M14) [cytosol] + H+ [cytosol]

393. beta-glucuronidase reaction product export Deaminated Amiodarone (M5), periplasmatic
   Deaminated Amiodarone (M5) [cytosol] -> Deaminated Amiodarone (M5) [periplasm]

394. Deaminated Amiodarone (M5) diffusion extracellular to periplasm
   Deaminated Amiodarone (M5) [extracellular space] <-> Deaminated Amiodarone (M5) [periplasm]

395. 2-deoxyadenosine diffusion extracellular to periplasm
   2-deoxyadenosine [extracellular space] <-> 2-deoxyadenosine [periplasm]

396. deoxyadenosine transport in via proton symport reversible, periplasmatic
   2-deoxyadenosine [periplasm] + H+ [periplasm] <-> 2-deoxyadenosine [cytosol] + H+ [cytosol]

397. Diclofenac Acyl Glucuronide diffusion extracellular to periplasm
   Diclofenac Acyl Glucuronide [extracellular space] <-> Diclofenac Acyl Glucuronide [periplasm]

398. Glucuronate transport in via proton symport Diclofenac Acyl Glucuronide, periplasmatic
   Diclofenac Acyl Glucuronide [periplasm] + H+ [periplasm] -> Diclofenac Acyl Glucuronide [cytosol] + H+ [cytosol]

399. beta-glucuronidase reaction product export Diclofenac, periplasmatic
   Diclofenac [cytosol] -> Diclofenac [periplasm]

400. Diclofenac diffusion extracellular to periplasm
   Diclofenac [extracellular space] <-> Diclofenac [periplasm]

401. Deoxycytidine diffusion extracellular to periplasm
   Deoxycytidine [extracellular space] <-> Deoxycytidine [periplasm]

402. deoxycytidine transport in via proton symport reversible, periplasmatic
   Deoxycytidine [periplasm] + H+ [periplasm] <-> Deoxycytidine [cytosol] + H+ [cytosol]

403. Di-N-Desethylamiodarone Glucuronide Conjugate (DDEA_Glc)  diffusion extracellular to periplasm
   Di-N-Desethylamiodarone Glucuronide Conjugate (DDEA_Glc) [extracellular space] <-> Di-N-Desethylamiodarone Glucuronide Conjugate (DDEA_Glc) [periplasm]

404. Glucuronate transport in via proton symport Di-N-Desethylamiodarone Glucuronide Conjugate (DDEA_Glc), periplasmatic
   Di-N-Desethylamiodarone Glucuronide Conjugate (DDEA_Glc) [periplasm] + H+ [periplasm] -> Di-N-Desethylamiodarone Glucuronide Conjugate (DDEA_Glc) [cytosol] + H+ [cytosol]

405. beta-glucuronidase reaction product export Di-N-Desethylamiodarone (DDEA), periplasmatic
   Di-N-Desethylamiodarone (DDEA) [cytosol] -> Di-N-Desethylamiodarone (DDEA) [periplasm]

406. Di-N-Desethylamiodarone (DDEA)  diffusion extracellular to periplasm
   Di-N-Desethylamiodarone (DDEA) [extracellular space] <-> Di-N-Desethylamiodarone (DDEA) [periplasm]

407. Desmethylastemozole Glucuronide diffusion extracellular to periplasm
   Desmethylastemozole Glucuronide [extracellular space] <-> Desmethylastemozole Glucuronide [periplasm]

408. Glucuronate transport in via proton symport Desmethylastemozole Glucuronide, periplasmatic
   Desmethylastemozole Glucuronide [periplasm] + H+ [periplasm] -> Desmethylastemozole Glucuronide [cytosol] + H+ [cytosol]

409. beta-glucuronidase reaction product export Desmethylastemizole, periplasmatic
   Desmethylastemizole [cytosol] -> Desmethylastemizole [periplasm]

410. Desmethylastemizole diffusion extracellular to periplasm
   Desmethylastemizole [extracellular space] <-> Desmethylastemizole [periplasm]

411. Gemcitabine diffusion extracellular to periplasm
   Gemcitabine [extracellular space] <-> Gemcitabine [periplasm]

412. Cytidine Deaminase (Gemcitabine), periplasmatic
   Gemcitabine + H2O + H+ -> 2,2-Difluorodeoxyuridine + Ammonium  (periplasm)

413. 2,2-Difluorodeoxyuridine diffusion extracellular to periplasm
   2,2-Difluorodeoxyuridine [extracellular space] <-> 2,2-Difluorodeoxyuridine [periplasm]

414. Deoxyguanosine diffusion extracellular to periplasm
   Deoxyguanosine [extracellular space] <-> Deoxyguanosine [periplasm]

415. deoxyguanosine transport in via proton symport, periplasmatic
   Deoxyguanosine [periplasm] + H+ [periplasm] -> Deoxyguanosine [cytosol] + H+ [cytosol]

416. 5,6-Dihydro-5-fluorouracil diffusion extracellular to periplasm
   5,6-Dihydro-5-fluorouracil [extracellular space] <-> 5,6-Dihydro-5-fluorouracil [periplasm]

417. 5,6-Dihydro 5-Fluoro Uracil Transport via Faciliated Diffusion, periplasmatic
   5,6-Dihydro-5-fluorouracil [periplasm] <-> 5,6-Dihydro-5-fluorouracil [cytosol]

418. 2,3-dihydroxicinnamic acid diffusion extracellular to periplasm
   2,3-dihydroxicinnamic acid [extracellular space] <-> 2,3-dihydroxicinnamic acid [periplasm]

419. 2,3-dihydroxicinnamic acid transport in via proton symport reversible, periplasmatic
   2,3-dihydroxicinnamic acid [periplasm] + H+ [periplasm] <-> 2,3-dihydroxicinnamic acid [cytosol] + H+ [cytosol]

420. 3-(2,3-Dihydroxyphenyl)propanoate diffusion extracellular to periplasm
   3-(2,3-Dihydroxyphenyl)propanoate [extracellular space] <-> 3-(2,3-Dihydroxyphenyl)propanoate [periplasm]

421. 3-(2,3-Dihydroxyphenyl)propanoate transport in via proton symport reversible, periplasmatic
   3-(2,3-Dihydroxyphenyl)propanoate [periplasm] + H+ [periplasm] <-> 3-(2,3-Dihydroxyphenyl)propanoate [cytosol] + H+ [cytosol]

422. Digoxin 16-Glucuronide diffusion extracellular to periplasm
   Digoxin 16-Glucuronide [extracellular space] <-> Digoxin 16-Glucuronide [periplasm]

423. Glucuronate transport in via proton symport Digoxin 16-Glucuronide, periplasmatic
   Digoxin 16-Glucuronide [periplasm] + H+ [periplasm] -> Digoxin 16-Glucuronide [cytosol] + H+ [cytosol]

424. beta-glucuronidase reaction product export Digoxin, periplasmatic
   Digoxin [cytosol] -> Digoxin [periplasm]

425. Digoxin diffusion extracellular to periplasm
   Digoxin [extracellular space] <-> Digoxin [periplasm]

426. Deoxyinosine diffusion extracellular to periplasm
   Deoxyinosine [extracellular space] <-> Deoxyinosine [periplasm]

427. deoxyinosine transport in via proton symport, periplasmatic
   Deoxyinosine [periplasm] + H+ [periplasm] -> Deoxyinosine [cytosol] + H+ [cytosol]

428. Deleobuvir Glucuronide diffusion extracellular to periplasm
   Deleobuvir Glucuronide [extracellular space] <-> Deleobuvir Glucuronide [periplasm]

429. Glucuronate transport in via proton symport Deleobuvir Glucuronide, periplasmatic
   Deleobuvir Glucuronide [periplasm] + H+ [periplasm] -> Deleobuvir Glucuronide [cytosol] + H+ [cytosol]

430. beta-glucuronidase reaction product export Deleobuvir, periplasmatic
   Deleobuvir [cytosol] -> Deleobuvir [periplasm]

431. Deleobuvir diffusion extracellular to periplasm
   Deleobuvir [extracellular space] <-> Deleobuvir [periplasm]

432. Dimethylamine diffusion extracellular to periplasm
   Dimethylamine [extracellular space] <-> Dimethylamine [periplasm]

433. Dimethylamine transport via proton symport, reversible, periplasmatic
   Dimethylamine [periplasm] + H+ [periplasm] <-> Dimethylamine [cytosol] + H+ [cytosol]

434. Dimethyl sulfoxide diffusion extracellular to periplasm
   Dimethyl sulfoxide [extracellular space] <-> Dimethyl sulfoxide [periplasm]

435. Dimethyl sulfide diffusion extracellular to periplasm
   Dimethyl sulfide [extracellular space] <-> Dimethyl sulfide [periplasm]

436. beta-glucuronidase reaction product export 5-O-Desmethyl Donepezil, periplasmatic
   5-O-Desmethyl Donepezil [cytosol] -> 5-O-Desmethyl Donepezil [periplasm]

437. 5-O-Desmethyl Donepezil diffusion extracellular to periplasm
   5-O-Desmethyl Donepezil [extracellular space] <-> 5-O-Desmethyl Donepezil [periplasm]

438. beta-glucuronidase reaction product export 6-O-Desmethyldonepezil, periplasmatic
   6-O-Desmethyldonepezil [cytosol] -> 6-O-Desmethyldonepezil [periplasm]

439. 6-O-Desmethyldonepezil diffusion extracellular to periplasm
   6-O-Desmethyldonepezil [extracellular space] <-> 6-O-Desmethyldonepezil [periplasm]

440. Donepezil Metabolite M11 diffusion extracellular to periplasm
   Donepezil Metabolite M11 [extracellular space] <-> Donepezil Metabolite M11 [periplasm]

441. Glucuronate transport in via proton symport Donepezil Metabolite M11, periplasmatic
   Donepezil Metabolite M11 [periplasm] + H+ [periplasm] -> Donepezil Metabolite M11 [cytosol] + H+ [cytosol]

442. Donepezil Metabolite M12 diffusion extracellular to periplasm
   Donepezil Metabolite M12 [extracellular space] <-> Donepezil Metabolite M12 [periplasm]

443. Glucuronate transport in via proton symport Donepezil Metabolite M12, periplasmatic
   Donepezil Metabolite M12 [periplasm] + H+ [periplasm] -> Donepezil Metabolite M12 [cytosol] + H+ [cytosol]

444. Donepezil Metabolite M13 diffusion extracellular to periplasm
   Donepezil Metabolite M13 [extracellular space] <-> Donepezil Metabolite M13 [periplasm]

445. Glucuronate transport in via proton symport Donepezil Metabolite M13, periplasmatic
   Donepezil Metabolite M13 [periplasm] + H+ [periplasm] -> Donepezil Metabolite M13 [cytosol] + H+ [cytosol]

446. Donepezil Metabolite M14 diffusion extracellular to periplasm
   Donepezil Metabolite M14 [extracellular space] <-> Donepezil Metabolite M14 [periplasm]

447. Glucuronate transport in via proton symport Donepezil Metabolite M14, periplasmatic
   Donepezil Metabolite M14 [periplasm] + H+ [periplasm] -> Donepezil Metabolite M14 [cytosol] + H+ [cytosol]

448. beta-glucuronidase reaction product export Donepezil Metabolite M9, periplasmatic
   Donepezil Metabolite M9 [cytosol] -> Donepezil Metabolite M9 [periplasm]

449. Donepezil Metabolite M9 diffusion extracellular to periplasm
   Donepezil Metabolite M9 [extracellular space] <-> Donepezil Metabolite M9 [periplasm]

450. Etravarine Dihydroxylated Glucuronide diffusion extracellular to periplasm
   Etravarine Dihydroxylated Glucuronide [extracellular space] <-> Etravarine Dihydroxylated Glucuronide [periplasm]

451. Glucuronate transport in via proton symport Etravarine Dihydroxylated Glucuronide, periplasmatic
   Etravarine Dihydroxylated Glucuronide [periplasm] + H+ [periplasm] -> Etravarine Dihydroxylated Glucuronide [cytosol] + H+ [cytosol]